Flavin Biosynthesis (SMP0464334)

Organism: Parabacteroides merdae ATCC 43184
Category: Metabolite Pathway / Metabolic
Propagated by homology from SMP0001985

Summary
The process of flavin biosynthesis starts with GTP being metabolized by interacting with 3 molecules of water through a GTP cyclohydrolase resulting in a release of formic acid, a pyrophosphate, two hydrog ions and 2,5-diamino-6-(5-phospho-D-ribosylamino)pyrimidin-4(3H)-one or 2,5-Diamino-6-hydroxy-4-(5-phosphoribosylamino)pyrimidine. Either of these compounds interacts with a water molecule and a hydrogen ion through a fused diaminohydroxyphosphoribosylaminopyrimidine deaminase / 5-amino-6-(5-phosphoribosylamino)uracil reductase resulting in an ammonium and 5-amino-6-(5-phospho-D-ribosylamino)uracil. This compound then interacts with a hydrogen ion through a NADPH dependent fused diaminohydroxyphosphoribosylaminopyrimidine deaminase / 5-amino-6-(5-phosphoribosylamino)uracil reductase resulting in the release of a NADP and a 5-amino-6-(5-phospho-D-ribitylamino)uracil. This compound then interacts with a water molecule through a 5-amino-6-(5-phospho-D-ribitylamino)uracil phosphatase resulting in a release of a phosphate, and a 5-amino-6-(D-ribitylamino)uracil. D-ribulose 5-phosphate interacts with a3,4-dihydroxy-2-butanone 4-phosphate synthase resulting in the release of formic acid, a hydrogen ion and 1-deoxy-L-glycero-tetrulose 4-phosphate. A 5-amino-6-(D-ribitylamino)uracil and 1-deoxy-L-glycero-tetrulose 4-phosphate interact through a 6,7-dimethyl-8-ribityllumazine synthase resulting in the release of 2 water molecules, a phosphate, a hydrogen ion and a 6,7-dimethyl-8-(1-D-ribityl)lumazine. The latter compound then interacts with a hydrogen ion through a riboflavin synthase resulting in the release of a riboflavin and a 5-amino-6-(d-ribitylamino)uracil. The riboflavin is then phosphorylated through an ATP dependent riboflavin kinase resulting in the release of a ADP, a hydrogen ion and a FLAVIN MONONUCLEOTIDE. The flavin mononucleotide interad with a hydrogen ion and an ATP through the riboflavin kinase resulting in the release of a pyrophosphate and Flavin Adenine dinucleotide. This compound is then exported into the periplasm through a FMN/FAD exporter.